1415775.6 (emmamglass/PATHGENN): Galactose metabolism
Organism: Clostridium baratii str. Sullivan
25 reactions and 34 genes.
The model file names no subsystems; reactions are grouped by the subsystem or pathway that their identifiers have in BiGG, VMH, KEGG or MetaCyc, so a group may be only a fragment of its pathway.
Identifiers like spn:SP_0478 are KEGG genes, often of other species, which seem to stand in for this genome's matching genes.

1. Protein-N(pai)-phosphohistidine:sugar N(pai)-phosphotransferase (rxn15459_c), EC 2.7.1.69
   beta-Lactose + Protein N-pros-phosphohistidine <-> Lactose-6-phosphate + Protein histidine  (cytosol)
   Genes: spn:SP_0478 or ssch:LH95_06740 or erm:EYR00_14535 or eat:EAT1b_1051 or cbv:U729_2187 or lft:FG051_00510 or cbv:U729_2188 or str:Sterm_3458 or eat:EAT1b_1052 or leq:BCB68_02665

2. Lactose 6-phosphate 6-phosphogalactohydrolase (rxn02332_c), EC 3.2.1.85
   H2O + Lactose-6-phosphate <-> 6-Phospho-D-galactose + beta-D-Glucose  (cytosol)
   Genes: cbv:U729_2189

3. D-Galactose 6-phosphate ketol-isomerase (rxn02318_c), EC 5.3.1.26
   6-Phospho-D-galactose <-> D-Tagatose 6-phosphate  (cytosol)
   Genes: cbv:U729_2184 or cbv:U729_2185

4. ATP:D-tagatose-6-phosphate 1-phosphotransferase (rxn33087_c), EC 2.7.1.11, 2.7.1.144, 2.7.1.56
   D-Tagatose 6-phosphate + ATP <-> D-Tagatose 1,6-biphosphate + ADP + H+  (cytosol)
   Genes: cbv:U729_2022 or cbv:U729_762 or cbv:U729_118 or cbv:U729_2182

5. D-Tagatose 1,6-Bisphosphate D-Glyceraldehyde-3-Phosphate-Lyase (Glycerone-Phosphate-Forming) (rxn00787_c), EC 4.1.2.40
   D-Tagatose 1,6-biphosphate <-> Glycerone-phosphate + Glyceraldehyde3-phosphate  (cytosol)
   Genes: cbv:U729_2183 or cbv:U729_1665

6. CTP:D-Tagatose 6-phosphate 1-phosphotransferase (rxn32803_c), EC 2.7.1.11
   CTP + D-Tagatose 6-phosphate <-> H+ + CDP + D-Tagatose 1,6-biphosphate  (cytosol)
   Genes: cbv:U729_762

7. ITP:D-Tagatose 6-phosphate 1-phosphotransferase (rxn32571_c), EC 2.7.1.11
   ITP + D-Tagatose 6-phosphate <-> H+ + IDP + D-Tagatose 1,6-biphosphate  (cytosol)
   Genes: cbv:U729_762

8. UTP:D-Tagatose 6-phosphate 1-phosphotransferase (rxn32492_c), EC 2.7.1.11
   UTP + D-Tagatose 6-phosphate <-> UDP + H+ + D-Tagatose 1,6-biphosphate  (cytosol)
   Genes: cbv:U729_762

9. Protein-N(pai)-phosphohistidine:N-Acetyl-D-galactosamine N(pai)-phosphotransferase (rxn15728_c), EC 2.7.1.69
   N-Acetyl-beta-D-galactosamine + Protein N-pros-phosphohistidine <-> N-Acetyl-D-galactosamine 6-phosphate + Protein histidine  (cytosol)
   Genes: cbv:U729_2954 or cbv:U729_2957 or cbv:U729_2955 or cbv:U729_2956

10. Protein-N(Pai)-Phosphohistidine:D-Galactosamine N(Pai)-Phosphotransferase (rxn11879_c), EC 2.7.1.69
   D-Chondrosamine + Protein N-pros-phosphohistidine <-> D-Galactosamine 6-phosphate + Protein histidine  (cytosol)
   Genes: cbv:U729_2954

11. Lactose galactohydrolase (rxn35560_c), EC 3.2.1.108
   H2O + beta-Lactose <-> beta D-Galactose + ALPHA-D-GLUCOSE  (cytosol)
   Genes: cbv:U729_413 or vhl:BME96_15610

12. Sucrose Alpha-Glucohydrolase (rxn33488_c), EC 3.2.1.10, 3.2.1.20, 3.2.1.26
   Sucrose + H2O <-> D-Fructose + ALPHA-D-GLUCOSE  (cytosol)
   Genes: cbv:U729_720 or cbv:U729_284 or cbv:U729_2343 or cbv:U729_2057

13. Stachyose Fructohydrolase (rxn33560_c), EC 3.2.1.26
   Stachyose + H2O <-> Manninotriose + D-Fructose  (cytosol)
   Genes: cbv:U729_284 or cbv:U729_2343 or cbv:U729_2057

14. Raffinose Fructohydrolase (rxn31954_c), EC 3.2.1.26
   Melitose + H2O <-> Melibiose + D-Fructose  (cytosol)
   Genes: cbv:U729_284 or cbv:U729_2343 or cbv:U729_2057

15. Melibiose Galactohydrolase (rxn15139_c), EC 3.2.1.22
   H2O + Melibiose <-> alpha-D-Galactose + ALPHA-D-GLUCOSE  (cytosol)
   Genes: cbv:U729_2414

16. R06070 (rxn38342_c), EC 3.2.1.-, 3.2.1.22
   H2O + Melitose <-> Sucrose + alpha-D-Galactose  (cytosol)
   Genes: cbv:U729_2414

17. R03634 (rxn38341_c), EC 3.2.1.22
   H2O + Stachyose <-> Melitose + alpha-D-Galactose  (cytosol)
   Genes: cbv:U729_2414

18. Manninotriose Galactohydrolase (rxn34778_c), EC 3.2.1.22
   H2O + Manninotriose <-> Galactose + Melibiose  (cytosol)
   Genes: cbv:U729_2414

19. ATP:D-galactose 1-phosphotransferase (rxn34770_c), EC 2.7.1.6
   Galactose + ATP <-> ADP + D-Galactose 1-phosphate + H+  (cytosol)
   Genes: cbv:U729_459

20. UDPglucose:alpha-D-galactose-1-phosphate uridylyltransferase (rxn00701_c), EC 2.7.7.12
   UDP-glucose + D-Galactose 1-phosphate <-> UDP-galactose + Glucose-1-phosphate  (cytosol)
   Genes: cbv:U729_461

21. 4-epimerase (rxn38829_c), EC 5.1.3.2
   UDP-glucose <-> UDP-galactose  (cytosol)
   Genes: cbv:U729_795 or cbv:U729_460

22. Galactosylglycerol Galactohydrolase (rxn34772_c), EC 3.2.1.22
   Galactosylglycerol + H2O <-> Glycerol + Galactose  (cytosol)
   Genes: cbv:U729_2414

23. Melibiitol Galactohydrolase (rxn34777_c), EC 3.2.1.22
   Melibiitol + H2O <-> Sorbitol + Galactose  (cytosol)
   Genes: cbv:U729_2414

24. Epimelibiose Galactohydrolase (rxn34769_c), EC 3.2.1.22
   Epimelibiose + H2O <-> D-Mannose + Galactose  (cytosol)
   Genes: cbv:U729_2414

25. 3-O-Alpha-D-Galactosyl-1D-Myo-Inositol Galactohydrolase (rxn34779_c), EC 3.2.1.22
   Galactinol + H2O <-> Galactose + L-Inositol  (cytosol)
   Genes: cbv:U729_2414